Pathway: Metabolic pathways - Aeromonas hydrophila MX16A (part 1 of 9)
KEGG pathway aaj01100
Organism: Aeromonas hydrophila MX16A (Prokaryotes > Bacteria > other Gammaproteobacteria > Aeromonas)
Projected from a reference pathway through KEGG orthologs, so not all of it need apply to this organism.
Class: Pathway map

Fatty acid biosynthesis, elongation (module M00083, complete in this genome)
1. Acetyl-[acyl-carrier protein] + Malonyl-[acyl-carrier protein] <=> Acetoacetyl-[acp]. Acetyl-[acyl-carrier protein] + Malonyl-[acyl-carrier protein] <=> Acetoacetyl-[acp] + CO2 + Acyl-carrier protein (R04355, EC 2.3.1.179, 2.3.1.41). Catalysed by 3-oxoacyl-[acyl-carrier-protein] synthase I: BOQ57_09675, BOQ57_17330; 3-oxoacyl-[acyl-carrier-protein] synthase II: BOQ57_11050, BOQ57_17315.
2. Acetoacetyl-[acp] <=> (3R)-3-Hydroxybutanoyl-[acyl-carrier protein]. (3R)-3-Hydroxybutanoyl-[acyl-carrier protein] + NADP+ <=> Acetoacetyl-[acp] + NADPH + H+ (R04533, EC 1.1.1.100). Catalysed by 3-oxoacyl-[acyl-carrier protein] reductase: fabG (BOQ57_11060), fabG (BOQ57_12290), BOQ57_17320.
3. (3R)-3-Hydroxybutanoyl-[acyl-carrier protein] <=> But-2-enoyl-[acyl-carrier protein]. (3R)-3-Hydroxybutanoyl-[acyl-carrier protein] <=> But-2-enoyl-[acyl-carrier protein] + H2O (R04428, EC 4.2.1.59). Catalysed by 3-hydroxyacyl-[acyl-carrier protein] dehydratase / trans-2-decenoyl-[acyl-carrier protein] isomerase: BOQ57_10865; 3-hydroxyacyl-[acyl-carrier-protein] dehydratase: BOQ57_05750.
4. But-2-enoyl-[acyl-carrier protein] <=> Butyryl-[acp]. Butyryl-[acp] + NAD+ <=> But-2-enoyl-[acyl-carrier protein] + NADH + H+ (R04429, EC 1.3.1.9). Catalysed by enoyl-[acyl-carrier protein] reductase / trans-2-enoyl-CoA reductase (NAD+): BOQ57_13465, BOQ57_22020.
5. Butyryl-[acp] + Malonyl-[acyl-carrier protein] <=> 3-Oxohexanoyl-[acp]. Butyryl-[acp] + Malonyl-[acyl-carrier protein] <=> 3-Oxohexanoyl-[acp] + CO2 + Acyl-carrier protein (R04952, EC 2.3.1.179, 2.3.1.41). Catalysed by 3-oxoacyl-[acyl-carrier-protein] synthase I: BOQ57_09675, BOQ57_17330; 3-oxoacyl-[acyl-carrier-protein] synthase II: BOQ57_11050, BOQ57_17315.
6. 3-Oxohexanoyl-[acp] <=> (3R)-3-Hydroxyhexanoyl-[acyl-carrier protein]. (3R)-3-Hydroxyhexanoyl-[acyl-carrier protein] + NADP+ <=> 3-Oxohexanoyl-[acp] + NADPH + H+ (R04953, EC 1.1.1.100). Catalysed by 3-oxoacyl-[acyl-carrier protein] reductase: fabG, BOQ57_17320.
7. (3R)-3-Hydroxyhexanoyl-[acyl-carrier protein] <=> trans-Hex-2-enoyl-[acp]. (3R)-3-Hydroxyhexanoyl-[acyl-carrier protein] <=> trans-Hex-2-enoyl-[acp] + H2O (R04954, EC 4.2.1.59). Catalysed by 3-hydroxyacyl-[acyl-carrier protein] dehydratase / trans-2-decenoyl-[acyl-carrier protein] isomerase: BOQ57_10865; 3-hydroxyacyl-[acyl-carrier-protein] dehydratase: BOQ57_05750.
8. trans-Hex-2-enoyl-[acp] <=> Hexanoyl-[acp]. Hexanoyl-[acp] + NAD+ <=> trans-Hex-2-enoyl-[acp] + NADH + H+ (R04955, EC 1.3.1.9). Catalysed by enoyl-[acyl-carrier protein] reductase / trans-2-enoyl-CoA reductase (NAD+): BOQ57_13465, BOQ57_22020.
9. Hexanoyl-[acp] + Malonyl-[acyl-carrier protein] <=> 3-Oxooctanoyl-[acp]. Hexanoyl-[acp] + Malonyl-[acyl-carrier protein] <=> 3-Oxooctanoyl-[acp] + CO2 + Acyl-carrier protein (R04957, EC 2.3.1.179, 2.3.1.41). Catalysed by 3-oxoacyl-[acyl-carrier-protein] synthase I: BOQ57_09675, BOQ57_17330; 3-oxoacyl-[acyl-carrier-protein] synthase II: BOQ57_11050, BOQ57_17315.
10. 3-Oxooctanoyl-[acp] <=> (3R)-3-Hydroxyoctanoyl-[acyl-carrier protein]. (3R)-3-Hydroxyoctanoyl-[acyl-carrier protein] + NADP+ <=> 3-Oxooctanoyl-[acp] + NADPH + H+ (R04536, EC 1.1.1.100). Catalysed by 3-oxoacyl-[acyl-carrier protein] reductase: fabG, BOQ57_17320.
11. (3R)-3-Hydroxyoctanoyl-[acyl-carrier protein] <=> trans-Oct-2-enoyl-[acp]. (3R)-3-Hydroxyoctanoyl-[acyl-carrier protein] <=> trans-Oct-2-enoyl-[acp] + H2O (R04537, EC 4.2.1.59). Catalysed by 3-hydroxyacyl-[acyl-carrier protein] dehydratase / trans-2-decenoyl-[acyl-carrier protein] isomerase: BOQ57_10865; 3-hydroxyacyl-[acyl-carrier-protein] dehydratase: BOQ57_05750.
12. trans-Oct-2-enoyl-[acp] <=> Octanoyl-[acp]. Octanoyl-[acp] + NAD+ <=> trans-Oct-2-enoyl-[acp] + NADH + H+ (R04958, EC 1.3.1.9). Catalysed by enoyl-[acyl-carrier protein] reductase / trans-2-enoyl-CoA reductase (NAD+): BOQ57_13465, BOQ57_22020.
13. Octanoyl-[acp] + Malonyl-[acyl-carrier protein] <=> 3-Oxodecanoyl-[acp]. Octanoyl-[acp] + Malonyl-[acyl-carrier protein] <=> 3-Oxodecanoyl-[acp] + CO2 + Acyl-carrier protein (R04960, EC 2.3.1.179, 2.3.1.41). Catalysed by 3-oxoacyl-[acyl-carrier-protein] synthase I: BOQ57_09675, BOQ57_17330; 3-oxoacyl-[acyl-carrier-protein] synthase II: BOQ57_11050, BOQ57_17315.
14. 3-Oxodecanoyl-[acp] <=> (3R)-3-Hydroxydecanoyl-[acyl-carrier protein]. (3R)-3-Hydroxydecanoyl-[acyl-carrier protein] + NADP+ <=> 3-Oxodecanoyl-[acp] + NADPH (R04534, EC 1.1.1.100). Catalysed by 3-oxoacyl-[acyl-carrier protein] reductase: fabG, BOQ57_17320.
15. (3R)-3-Hydroxydecanoyl-[acyl-carrier protein] <=> trans-Dec-2-enoyl-[acp]. (3R)-3-Hydroxydecanoyl-[acyl-carrier protein] <=> trans-Dec-2-enoyl-[acp] + H2O (R04535, EC 4.2.1.59). Catalysed by 3-hydroxyacyl-[acyl-carrier protein] dehydratase / trans-2-decenoyl-[acyl-carrier protein] isomerase: BOQ57_10865; 3-hydroxyacyl-[acyl-carrier-protein] dehydratase: BOQ57_05750.
16. trans-Dec-2-enoyl-[acp] <=> Decanoyl-[acp]. Decanoyl-[acp] + NAD+ <=> trans-Dec-2-enoyl-[acp] + NADH + H+ (R04961, EC 1.3.1.9). Catalysed by enoyl-[acyl-carrier protein] reductase / trans-2-enoyl-CoA reductase (NAD+): BOQ57_13465, BOQ57_22020.
17. Decanoyl-[acp] + Malonyl-[acyl-carrier protein] <=> 3-Oxododecanoyl-[acp]. Decanoyl-[acp] + Malonyl-[acyl-carrier protein] <=> 3-Oxododecanoyl-[acp] + CO2 + Acyl-carrier protein (R04963, EC 2.3.1.179, 2.3.1.41). Catalysed by 3-oxoacyl-[acyl-carrier-protein] synthase I: BOQ57_09675, BOQ57_17330; 3-oxoacyl-[acyl-carrier-protein] synthase II: BOQ57_11050, BOQ57_17315.
18. 3-Oxododecanoyl-[acp] <=> (3R)-3-Hydroxydodecanoyl-[acyl-carrier protein]. (3R)-3-Hydroxydodecanoyl-[acyl-carrier protein] + NADP+ <=> 3-Oxododecanoyl-[acp] + NADPH + H+ (R04964, EC 1.1.1.100). Catalysed by 3-oxoacyl-[acyl-carrier protein] reductase: fabG, BOQ57_17320.
19. (3R)-3-Hydroxydodecanoyl-[acyl-carrier protein] <=> trans-Dodec-2-enoyl-[acp]. (3R)-3-Hydroxydodecanoyl-[acyl-carrier protein] <=> trans-Dodec-2-enoyl-[acp] + H2O (R04965, EC 4.2.1.59). Catalysed by 3-hydroxyacyl-[acyl-carrier protein] dehydratase / trans-2-decenoyl-[acyl-carrier protein] isomerase: BOQ57_10865; 3-hydroxyacyl-[acyl-carrier-protein] dehydratase: BOQ57_05750.
20. trans-Dodec-2-enoyl-[acp] <=> Dodecanoyl-[acyl-carrier protein]. Dodecanoyl-[acyl-carrier protein] + NAD+ <=> trans-Dodec-2-enoyl-[acp] + NADH + H+ (R04724, EC 1.3.1.9). Catalysed by enoyl-[acyl-carrier protein] reductase / trans-2-enoyl-CoA reductase (NAD+): BOQ57_13465, BOQ57_22020.
21. Dodecanoyl-[acyl-carrier protein] + Malonyl-[acyl-carrier protein] <=> 3-Oxotetradecanoyl-[acp]. Dodecanoyl-[acyl-carrier protein] + Malonyl-[acyl-carrier protein] <=> 3-Oxotetradecanoyl-[acp] + CO2 + Acyl-carrier protein (R04726, EC 2.3.1.179, 2.3.1.41). Catalysed by 3-oxoacyl-[acyl-carrier-protein] synthase I: BOQ57_09675, BOQ57_17330; 3-oxoacyl-[acyl-carrier-protein] synthase II: BOQ57_11050, BOQ57_17315.
22. 3-Oxotetradecanoyl-[acp] <=> (3R)-3-Hydroxytetradecanoyl-[acyl-carrier protein]. (3R)-3-Hydroxytetradecanoyl-[acyl-carrier protein] + NADP+ <=> 3-Oxotetradecanoyl-[acp] + NADPH + H+ (R04566, EC 1.1.1.100). Catalysed by 3-oxoacyl-[acyl-carrier protein] reductase: fabG, BOQ57_17320.
23. (3R)-3-Hydroxytetradecanoyl-[acyl-carrier protein] <=> trans-Tetradec-2-enoyl-[acp]. (3R)-3-Hydroxytetradecanoyl-[acyl-carrier protein] <=> trans-Tetradec-2-enoyl-[acp] + H2O (R04568, EC 4.2.1.59). Catalysed by 3-hydroxyacyl-[acyl-carrier protein] dehydratase / trans-2-decenoyl-[acyl-carrier protein] isomerase: BOQ57_10865; 3-hydroxyacyl-[acyl-carrier-protein] dehydratase: BOQ57_05750.
24. trans-Tetradec-2-enoyl-[acp] <=> Tetradecanoyl-[acp]. Tetradecanoyl-[acp] + NAD+ <=> trans-Tetradec-2-enoyl-[acp] + NADH + H+ (R04966, EC 1.3.1.9). Catalysed by enoyl-[acyl-carrier protein] reductase / trans-2-enoyl-CoA reductase (NAD+): BOQ57_13465, BOQ57_22020.
25. Tetradecanoyl-[acp] + Malonyl-[acyl-carrier protein] <=> 3-Oxohexadecanoyl-[acp]. Tetradecanoyl-[acp] + Malonyl-[acyl-carrier protein] <=> 3-Oxohexadecanoyl-[acp] + CO2 + Acyl-carrier protein (R04968, EC 2.3.1.179, 2.3.1.41). Catalysed by 3-oxoacyl-[acyl-carrier-protein] synthase I: BOQ57_09675, BOQ57_17330; 3-oxoacyl-[acyl-carrier-protein] synthase II: BOQ57_11050, BOQ57_17315.
26. 3-Oxohexadecanoyl-[acp] <=> (3R)-3-Hydroxypalmitoyl-[acyl-carrier protein]. (3R)-3-Hydroxypalmitoyl-[acyl-carrier protein] + NADP+ <=> 3-Oxohexadecanoyl-[acp] + NADPH + H+ (R04543, EC 1.1.1.100). Catalysed by 3-oxoacyl-[acyl-carrier protein] reductase: fabG, BOQ57_17320.
27. (3R)-3-Hydroxypalmitoyl-[acyl-carrier protein] <=> trans-Hexadec-2-enoyl-[acp]. (3R)-3-Hydroxypalmitoyl-[acyl-carrier protein] <=> trans-Hexadec-2-enoyl-[acp] + H2O (R04544, EC 4.2.1.59). Catalysed by 3-hydroxyacyl-[acyl-carrier protein] dehydratase / trans-2-decenoyl-[acyl-carrier protein] isomerase: BOQ57_10865; 3-hydroxyacyl-[acyl-carrier-protein] dehydratase: BOQ57_05750.
28. trans-Hexadec-2-enoyl-[acp] <=> Hexadecanoyl-[acp]. Hexadecanoyl-[acp] + NAD+ <=> trans-Hexadec-2-enoyl-[acp] + NADH + H+ (R04969, EC 1.3.1.9). Catalysed by enoyl-[acyl-carrier protein] reductase / trans-2-enoyl-CoA reductase (NAD+): BOQ57_13465, BOQ57_22020.

beta-Oxidation (module M00087, complete in this genome)
1. Palmitoyl-CoA <=> trans-Hexadec-2-enoyl-CoA. Palmitoyl-CoA + FAD <=> trans-Hexadec-2-enoyl-CoA + FADH2 (R01279, EC 1.3.99.-). Catalysed by acyl-CoA dehydrogenase: BOQ57_06550, fadE (BOQ57_07620).
2. trans-Hexadec-2-enoyl-CoA <=> (S)-3-Hydroxyhexadecanoyl-CoA. (S)-3-Hydroxyhexadecanoyl-CoA <=> trans-Hexadec-2-enoyl-CoA + H2O (R04738, EC 4.2.1.17). Catalysed by 3-hydroxyacyl-CoA dehydrogenase / enoyl-CoA hydratase / 3-hydroxybutyryl-CoA epimerase: BOQ57_11865; 3-hydroxyacyl-CoA dehydrogenase / enoyl-CoA hydratase / 3-hydroxybutyryl-CoA epimerase / enoyl-CoA isomerase: BOQ57_00555.
3. (S)-3-Hydroxyhexadecanoyl-CoA <=> 3-Oxopalmitoyl-CoA. (S)-3-Hydroxyhexadecanoyl-CoA + NAD+ <=> 3-Oxopalmitoyl-CoA + NADH + H+ (R04737, EC 1.1.1.35). Catalysed by 3-hydroxyacyl-CoA dehydrogenase / enoyl-CoA hydratase / 3-hydroxybutyryl-CoA epimerase: BOQ57_11865; 3-hydroxyacyl-CoA dehydrogenase / enoyl-CoA hydratase / 3-hydroxybutyryl-CoA epimerase / enoyl-CoA isomerase: BOQ57_00555.
4. 3-Oxopalmitoyl-CoA <=> Tetradecanoyl-CoA + Acetyl-CoA. Tetradecanoyl-CoA + Acetyl-CoA <=> CoA + 3-Oxopalmitoyl-CoA (R03991, EC 2.3.1.16). Catalysed by acetyl-CoA acyltransferase: fadA (BOQ57_00550), BOQ57_11870.
5. Tetradecanoyl-CoA <=> trans-Tetradec-2-enoyl-CoA. Tetradecanoyl-CoA + FAD <=> trans-Tetradec-2-enoyl-CoA + FADH2 (R03990, EC 1.3.99.-). Catalysed by acyl-CoA dehydrogenase: BOQ57_06550, fadE.
6. trans-Tetradec-2-enoyl-CoA <=> (S)-3-Hydroxytetradecanoyl-CoA. (S)-3-Hydroxytetradecanoyl-CoA <=> trans-Tetradec-2-enoyl-CoA + H2O (R04740, EC 4.2.1.17). Catalysed by 3-hydroxyacyl-CoA dehydrogenase / enoyl-CoA hydratase / 3-hydroxybutyryl-CoA epimerase: BOQ57_11865; 3-hydroxyacyl-CoA dehydrogenase / enoyl-CoA hydratase / 3-hydroxybutyryl-CoA epimerase / enoyl-CoA isomerase: BOQ57_00555.
7. (S)-3-Hydroxytetradecanoyl-CoA <=> 3-Oxotetradecanoyl-CoA. (S)-3-Hydroxytetradecanoyl-CoA + NAD+ <=> 3-Oxotetradecanoyl-CoA + NADH (R04739, EC 1.1.1.35). Catalysed by 3-hydroxyacyl-CoA dehydrogenase / enoyl-CoA hydratase / 3-hydroxybutyryl-CoA epimerase: BOQ57_11865; 3-hydroxyacyl-CoA dehydrogenase / enoyl-CoA hydratase / 3-hydroxybutyryl-CoA epimerase / enoyl-CoA isomerase: BOQ57_00555.
8. 3-Oxotetradecanoyl-CoA <=> Lauroyl-CoA + Acetyl-CoA. Lauroyl-CoA + Acetyl-CoA <=> CoA + 3-Oxotetradecanoyl-CoA (R03858, EC 2.3.1.16). Catalysed by acetyl-CoA acyltransferase: fadA, BOQ57_11870.
9. Lauroyl-CoA <=> 2-trans-Dodecenoyl-CoA. Lauroyl-CoA + FAD <=> 2-trans-Dodecenoyl-CoA + FADH2 (R03857, EC 1.3.99.-). Catalysed by acyl-CoA dehydrogenase: BOQ57_06550, fadE.
10. 2-trans-Dodecenoyl-CoA <=> (S)-3-Hydroxydodecanoyl-CoA. (S)-3-Hydroxydodecanoyl-CoA <=> 2-trans-Dodecenoyl-CoA + H2O (R04170, EC 4.2.1.17). Catalysed by 3-hydroxyacyl-CoA dehydrogenase / enoyl-CoA hydratase / 3-hydroxybutyryl-CoA epimerase: BOQ57_11865; 3-hydroxyacyl-CoA dehydrogenase / enoyl-CoA hydratase / 3-hydroxybutyryl-CoA epimerase / enoyl-CoA isomerase: BOQ57_00555.
11. (S)-3-Hydroxydodecanoyl-CoA <=> 3-Oxododecanoyl-CoA. (S)-3-Hydroxydodecanoyl-CoA + NAD+ <=> 3-Oxododecanoyl-CoA + NADH + H+ (R04741, EC 1.1.1.35). Catalysed by 3-hydroxyacyl-CoA dehydrogenase / enoyl-CoA hydratase / 3-hydroxybutyryl-CoA epimerase: BOQ57_11865; 3-hydroxyacyl-CoA dehydrogenase / enoyl-CoA hydratase / 3-hydroxybutyryl-CoA epimerase / enoyl-CoA isomerase: BOQ57_00555.
12. 3-Oxododecanoyl-CoA <=> Decanoyl-CoA + Acetyl-CoA. Decanoyl-CoA + Acetyl-CoA <=> CoA + 3-Oxododecanoyl-CoA (R04742, EC 2.3.1.16). Catalysed by acetyl-CoA acyltransferase: fadA, BOQ57_11870.
13. Decanoyl-CoA <=> trans-Dec-2-enoyl-CoA. Decanoyl-CoA + FAD <=> trans-Dec-2-enoyl-CoA + FADH2 (R04754, EC 1.3.99.-). Catalysed by acyl-CoA dehydrogenase: BOQ57_06550, fadE.
14. trans-Dec-2-enoyl-CoA <=> (S)-Hydroxydecanoyl-CoA. (S)-Hydroxydecanoyl-CoA <=> trans-Dec-2-enoyl-CoA + H2O (R04744, EC 4.2.1.17). Catalysed by 3-hydroxyacyl-CoA dehydrogenase / enoyl-CoA hydratase / 3-hydroxybutyryl-CoA epimerase: BOQ57_11865; 3-hydroxyacyl-CoA dehydrogenase / enoyl-CoA hydratase / 3-hydroxybutyryl-CoA epimerase / enoyl-CoA isomerase: BOQ57_00555.
15. (S)-Hydroxydecanoyl-CoA <=> 3-Oxodecanoyl-CoA. Reaction R04743. No gene is listed for this step.
16. 3-Oxodecanoyl-CoA <=> Octanoyl-CoA + Acetyl-CoA. Octanoyl-CoA + Acetyl-CoA <=> CoA + 3-Oxodecanoyl-CoA (R03778, EC 2.3.1.16). Catalysed by acetyl-CoA acyltransferase: fadA, BOQ57_11870.
17. Octanoyl-CoA <=> trans-Oct-2-enoyl-CoA. Octanoyl-CoA + FAD <=> trans-Oct-2-enoyl-CoA + FADH2 (R03777, EC 1.3.99.-). Catalysed by acyl-CoA dehydrogenase: BOQ57_06550, fadE.
18. trans-Oct-2-enoyl-CoA <=> (S)-3-Hydroxyoctanoyl-CoA. (S)-3-Hydroxyoctanoyl-CoA <=> trans-Oct-2-enoyl-CoA + H2O (R04746, EC 4.2.1.17). Catalysed by 3-hydroxyacyl-CoA dehydrogenase / enoyl-CoA hydratase / 3-hydroxybutyryl-CoA epimerase: BOQ57_11865; 3-hydroxyacyl-CoA dehydrogenase / enoyl-CoA hydratase / 3-hydroxybutyryl-CoA epimerase / enoyl-CoA isomerase: BOQ57_00555.
19. (S)-3-Hydroxyoctanoyl-CoA <=> 3-Oxooctanoyl-CoA. (S)-3-Hydroxyoctanoyl-CoA + NAD+ <=> 3-Oxooctanoyl-CoA + NADH + H+ (R04745, EC 1.1.1.35). Catalysed by 3-hydroxyacyl-CoA dehydrogenase / enoyl-CoA hydratase / 3-hydroxybutyryl-CoA epimerase: BOQ57_11865; 3-hydroxyacyl-CoA dehydrogenase / enoyl-CoA hydratase / 3-hydroxybutyryl-CoA epimerase / enoyl-CoA isomerase: BOQ57_00555.
20. 3-Oxooctanoyl-CoA <=> Hexanoyl-CoA + Acetyl-CoA. Hexanoyl-CoA + Acetyl-CoA <=> CoA + 3-Oxooctanoyl-CoA (R04747, EC 2.3.1.16). Catalysed by acetyl-CoA acyltransferase: fadA, BOQ57_11870.
21. Hexanoyl-CoA <=> trans-Hex-2-enoyl-CoA. Hexanoyl-CoA + FAD <=> trans-Hex-2-enoyl-CoA + FADH2 (R04751, EC 1.3.99.-). Catalysed by acyl-CoA dehydrogenase: BOQ57_06550, fadE.
22. trans-Hex-2-enoyl-CoA <=> (S)-Hydroxyhexanoyl-CoA. (S)-Hydroxyhexanoyl-CoA <=> trans-Hex-2-enoyl-CoA + H2O (R04749, EC 4.2.1.17). Catalysed by 3-hydroxyacyl-CoA dehydrogenase / enoyl-CoA hydratase / 3-hydroxybutyryl-CoA epimerase: BOQ57_11865; 3-hydroxyacyl-CoA dehydrogenase / enoyl-CoA hydratase / 3-hydroxybutyryl-CoA epimerase / enoyl-CoA isomerase: BOQ57_00555.
23. (S)-Hydroxyhexanoyl-CoA <=> 3-Oxohexanoyl-CoA. (S)-Hydroxyhexanoyl-CoA + NAD+ <=> 3-Oxohexanoyl-CoA + NADH + H+ (R04748, EC 1.1.1.35). Catalysed by 3-hydroxyacyl-CoA dehydrogenase / enoyl-CoA hydratase / 3-hydroxybutyryl-CoA epimerase: BOQ57_11865; 3-hydroxyacyl-CoA dehydrogenase / enoyl-CoA hydratase / 3-hydroxybutyryl-CoA epimerase / enoyl-CoA isomerase: BOQ57_00555.
24. 3-Oxohexanoyl-CoA <=> Butanoyl-CoA + Acetyl-CoA. Acetyl-CoA + Butanoyl-CoA <=> CoA + 3-Oxohexanoyl-CoA (R01177, EC 2.3.1.16, 2.3.1.9). Catalysed by acetyl-CoA C-acetyltransferase: BOQ57_11930; acetyl-CoA acyltransferase: fadA, BOQ57_11870.
25. Butanoyl-CoA <=> Crotonoyl-CoA. Butanoyl-CoA + FAD <=> FADH2 + Crotonoyl-CoA (R01175, EC 1.3.99.-). Catalysed by acyl-CoA dehydrogenase: BOQ57_06550, fadE.
26. Crotonoyl-CoA <=> (S)-3-Hydroxybutanoyl-CoA. (S)-3-Hydroxybutanoyl-CoA <=> Crotonoyl-CoA + H2O (R03026, EC 4.2.1.17). Catalysed by 3-hydroxyacyl-CoA dehydrogenase / enoyl-CoA hydratase / 3-hydroxybutyryl-CoA epimerase: BOQ57_11865; 3-hydroxyacyl-CoA dehydrogenase / enoyl-CoA hydratase / 3-hydroxybutyryl-CoA epimerase / enoyl-CoA isomerase: BOQ57_00555.
27. (S)-3-Hydroxybutanoyl-CoA <=> Acetoacetyl-CoA. (S)-3-Hydroxybutanoyl-CoA + NAD+ <=> Acetoacetyl-CoA + NADH + H+ (R01975, EC 1.1.1.35). Catalysed by 3-hydroxyacyl-CoA dehydrogenase / enoyl-CoA hydratase / 3-hydroxybutyryl-CoA epimerase: BOQ57_11865; 3-hydroxyacyl-CoA dehydrogenase / enoyl-CoA hydratase / 3-hydroxybutyryl-CoA epimerase / enoyl-CoA isomerase: BOQ57_00555.
28. Acetoacetyl-CoA <=> Acetyl-CoA. 2 Acetyl-CoA <=> CoA + Acetoacetyl-CoA (R00238, EC 2.3.1.16, 2.3.1.9). Catalysed by acetyl-CoA C-acetyltransferase: BOQ57_11930; acetyl-CoA acyltransferase: fadA, BOQ57_11870.

Tetrahydrofolate biosynthesis, GTP => THF (module M00126, complete in this genome)
1. GTP <=> Formamidopyrimidine nucleoside triphosphate. GTP + H2O <=> Formamidopyrimidine nucleoside triphosphate (R00428, EC 3.5.4.16). Catalysed by GTP cyclohydrolase IA: BOQ57_07760.
2. Formamidopyrimidine nucleoside triphosphate <=> 2,5-Diaminopyrimidine nucleoside triphosphate. Formamidopyrimidine nucleoside triphosphate + H2O <=> 2,5-Diaminopyrimidine nucleoside triphosphate + Formate (R05046, EC 3.5.4.16). Catalysed by GTP cyclohydrolase IA: BOQ57_07760.
3. 2,5-Diaminopyrimidine nucleoside triphosphate <=> 2,5-Diamino-6-(5'-triphosphoryl-3',4'-trihydroxy-2'-oxopentyl)-amino-4-oxopyrimidine (R05048, EC 3.5.4.16). Catalysed by GTP cyclohydrolase IA: BOQ57_07760.
4. 2,5-Diamino-6-(5'-triphosphoryl-3',4'-trihydroxy-2'-oxopentyl)-amino-4-oxopyrimidine <=> 7,8-Dihydroneopterin 3'-triphosphate. 7,8-Dihydroneopterin 3'-triphosphate + H2O <=> 2,5-Diamino-6-(5'-triphosphoryl-3',4'-trihydroxy-2'-oxopentyl)-amino-4-oxopyrimidine (R04639, EC 3.5.4.16). Catalysed by GTP cyclohydrolase IA: BOQ57_07760.
5. 7,8-Dihydroneopterin 3'-triphosphate <=> Dihydroneopterin phosphate. 7,8-Dihydroneopterin 3'-triphosphate + H2O <=> Dihydroneopterin phosphate + Diphosphate (R04638, EC 3.6.1.67). Catalysed by dihydroneopterin triphosphate diphosphatase: BOQ57_09910.
6. Dihydroneopterin phosphate <=> 7,8-Dihydroneopterin. Reaction R04621. No gene is listed for this step.
Alternative to steps 5-6: 7,8-Dihydroneopterin 3'-triphosphate <=> 7,8-Dihydroneopterin. 7,8-Dihydroneopterin 3'-triphosphate + 3 H2O <=> 7,8-Dihydroneopterin + 3 Orthophosphate (R04620, EC 3.1.3.1). Catalysed by alkaline phosphatase: BOQ57_14330, BOQ57_14335.
7. 7,8-Dihydroneopterin <=> 6-(Hydroxymethyl)-7,8-dihydropterin. 7,8-Dihydroneopterin <=> Glycolaldehyde + 6-(Hydroxymethyl)-7,8-dihydropterin (R03504, EC 4.1.2.25). Catalysed by 7,8-dihydroneopterin aldolase/epimerase/oxygenase: BOQ57_20080.
8. 6-(Hydroxymethyl)-7,8-dihydropterin <=> 6-Hydroxymethyl-7,8-dihydropterin diphosphate. ATP + 6-(Hydroxymethyl)-7,8-dihydropterin <=> AMP + 6-Hydroxymethyl-7,8-dihydropterin diphosphate (R03503, EC 2.7.6.3). Catalysed by 2-amino-4-hydroxy-6-hydroxymethyldihydropteridine diphosphokinase: BOQ57_18470, BOQ57_20085, BOQ57_21160.
9. From the product of step 7: 6-(Hydroxymethyl)-7,8-dihydropterin <=> Dihydropteroate. 6-(Hydroxymethyl)-7,8-dihydropterin + 4-Aminobenzoate <=> Dihydropteroate + H2O (R03066, EC 2.5.1.15). Catalysed by dihydropteroate synthase: BOQ57_16950; dihydropteroate synthase type 1: BOQ57_11190, BOQ57_11330.
10. From the product of step 8: 6-Hydroxymethyl-7,8-dihydropterin diphosphate <=> Dihydropteroate. 6-Hydroxymethyl-7,8-dihydropterin diphosphate + 4-Aminobenzoate <=> Diphosphate + Dihydropteroate (R03067, EC 2.5.1.15). Catalysed by dihydropteroate synthase: BOQ57_16950; dihydropteroate synthase type 1: BOQ57_11190, BOQ57_11330.
11. Dihydropteroate <=> Dihydrofolate. ATP + Dihydropteroate + L-Glutamate <=> ADP + Orthophosphate + Dihydrofolate (R02237, EC 6.3.2.12, 6.3.2.17). Catalysed by dihydrofolate synthase / folylpolyglutamate synthase: BOQ57_13715.
12. Dihydrofolate <=> Tetrahydrofolate. Tetrahydrofolate + NAD+ <=> Dihydrofolate + NADH + H+ (R00936, EC 1.5.1.3). Catalysed by dihydrofolate reductase: BOQ57_17285; dihydromonapterin reductase / dihydrofolate reductase: BOQ57_21165; dihydrofolate reductase (trimethoprim resistance protein): BOQ57_11310. Alternatively: Tetrahydrofolate + NADP+ <=> Dihydrofolate + NADPH + H+ (R00939, EC 1.5.1.3). Catalysed by dihydrofolate reductase: BOQ57_17285; dihydromonapterin reductase / dihydrofolate reductase: BOQ57_21165; dihydrofolate reductase (trimethoprim resistance protein): BOQ57_11310.

Citrate cycle (TCA cycle, Krebs cycle) (module M00009, complete in this genome)
1. Acetyl-CoA + Oxaloacetate <=> Citrate. Citrate + CoA <=> Acetyl-CoA + H2O + Oxaloacetate (R00351, EC 2.3.3.1, 2.3.3.5). Catalysed by citrate synthase: BOQ57_09690; 2-methylcitrate synthase: BOQ57_10985.
2. Citrate <=> Isocitrate. Citrate <=> cis-Aconitate + H2O (R01325, EC 4.2.1.3). Catalysed by aconitate hydratase 2 / 2-methylisocitrate dehydratase: BOQ57_20125. Then: Isocitrate <=> cis-Aconitate + H2O (R01900, EC 4.2.1.3). Catalysed by aconitate hydratase 2 / 2-methylisocitrate dehydratase: BOQ57_20125. Alternatively: Citrate <=> Isocitrate (R01324, EC 4.2.1.3). Catalysed by aconitate hydratase 2 / 2-methylisocitrate dehydratase: BOQ57_20125.
3. Isocitrate <=> 2-Oxoglutarate. Isocitrate + NADP+ <=> Oxalosuccinate + NADPH + H+ (R01899, EC 1.1.1.42). Catalysed by isocitrate dehydrogenase: BOQ57_07010. Then: Oxalosuccinate <=> 2-Oxoglutarate + CO2 (R00268, EC 1.1.1.42). Catalysed by isocitrate dehydrogenase: BOQ57_07010. Alternatively: Isocitrate + NADP+ <=> 2-Oxoglutarate + CO2 + NADPH + H+ (R00267, EC 1.1.1.42). Catalysed by isocitrate dehydrogenase: BOQ57_07010. Alternatively: Isocitrate + NAD+ <=> 2-Oxoglutarate + CO2 + NADH + H+ (R00709, EC 1.1.1.41). Catalysed by isocitrate dehydrogenase (NAD+): BOQ57_05585.
4. 2-Oxoglutarate + Enzyme N6-(lipoyl)lysine => [Dihydrolipoyllysine-residue succinyltransferase] S-succinyldihydrolipoyllysine. 2-Oxoglutarate + Thiamin diphosphate <=> 3-Carboxy-1-hydroxypropyl-ThPP + CO2 (R00621, EC 1.2.4.2). Catalysed by 2-oxoglutarate dehydrogenase E1 component: BOQ57_09715. Then: 3-Carboxy-1-hydroxypropyl-ThPP + Enzyme N6-(lipoyl)lysine <=> [Dihydrolipoyllysine-residue succinyltransferase] S-succinyldihydrolipoyllysine + Thiamin diphosphate (R03316, EC 1.2.4.2). Catalysed by 2-oxoglutarate dehydrogenase E1 component: BOQ57_09715. Alternatively: 2-Oxoglutarate + Enzyme N6-(lipoyl)lysine <=> [Dihydrolipoyllysine-residue succinyltransferase] S-succinyldihydrolipoyllysine + CO2 (R01700, EC 1.2.4.2). Catalysed by 2-oxoglutarate dehydrogenase E1 component: BOQ57_09715.
5. [Dihydrolipoyllysine-residue succinyltransferase] S-succinyldihydrolipoyllysine => Succinyl-CoA + Enzyme N6-(dihydrolipoyl)lysine. Succinyl-CoA + Enzyme N6-(dihydrolipoyl)lysine <=> CoA + [Dihydrolipoyllysine-residue succinyltransferase] S-succinyldihydrolipoyllysine (R02570, EC 2.3.1.61). Catalysed by 2-oxoglutarate dehydrogenase E2 component (dihydrolipoamide succinyltransferase): BOQ57_09720.
6. Enzyme N6-(dihydrolipoyl)lysine <=> Enzyme N6-(lipoyl)lysine. Enzyme N6-(dihydrolipoyl)lysine + NAD+ <=> Enzyme N6-(lipoyl)lysine + NADH + H+ (R07618, EC 1.8.1.4). Catalysed by dihydrolipoyl dehydrogenase: BOQ57_20150.
7. Succinyl-CoA <=> Succinate. ATP + Succinate + CoA <=> ADP + Orthophosphate + Succinyl-CoA (R00405, EC 6.2.1.5). Catalysed by succinyl-CoA synthetase alpha subunit: BOQ57_09730; succinyl-CoA synthetase beta subunit: BOQ57_09725.
8. Succinate <=> Fumarate. Quinone + Succinate <=> Hydroquinone + Fumarate (R02164, EC 1.3.5.1). Catalysed by succinate dehydrogenase flavoprotein subunit: BOQ57_09705; succinate dehydrogenase iron-sulfur subunit: BOQ57_09710; succinate dehydrogenase cytochrome b subunit: BOQ57_09695; succinate dehydrogenase membrane anchor subunit: BOQ57_09700; succinate dehydrogenase flavoprotein subunit: BOQ57_16445; succinate dehydrogenase iron-sulfur subunit: BOQ57_16450; succinate dehydrogenase subunit C: BOQ57_16455; succinate dehydrogenase subunit D: BOQ57_16460.
9. Fumarate <=> (S)-Malate. (S)-Malate <=> Fumarate + H2O (R01082, EC 4.2.1.2). Catalysed by fumarate hydratase, class I: BOQ57_10100; fumarate hydratase, class II: BOQ57_16865.
10. (S)-Malate <=> Oxaloacetate. (S)-Malate + NAD+ <=> Oxaloacetate + NADH + H+ (R00342, EC 1.1.1.37). Catalysed by malate dehydrogenase: BOQ57_03220.

De novo purine biosynthesis, PRPP + glutamine => IMP (module M00048, complete in this genome)
1. 5-Phospho-alpha-D-ribose 1-diphosphate + L-Glutamine <=> 5-Phosphoribosylamine. 5-Phosphoribosylamine + Diphosphate + L-Glutamate <=> L-Glutamine + 5-Phospho-alpha-D-ribose 1-diphosphate + H2O (R01072, EC 2.4.2.14). Catalysed by amidophosphoribosyltransferase: BOQ57_09190.
2. 5-Phosphoribosylamine <=> 5'-Phosphoribosylglycinamide. ATP + 5-Phosphoribosylamine + Glycine <=> ADP + Orthophosphate + 5'-Phosphoribosylglycinamide (R04144, EC 6.3.4.13). Catalysed by phosphoribosylamine---glycine ligase: BOQ57_04160.
3. 5'-Phosphoribosylglycinamide <=> 5'-Phosphoribosyl-N-formylglycinamide. 10-Formyltetrahydrofolate + 5'-Phosphoribosylglycinamide <=> Tetrahydrofolate + 5'-Phosphoribosyl-N-formylglycinamide (R04325, EC 2.1.2.2). Catalysed by phosphoribosylglycinamide formyltransferase 1: BOQ57_14480. Alternatively: Formate + ATP + 5'-Phosphoribosylglycinamide <=> ADP + Orthophosphate + 5'-Phosphoribosyl-N-formylglycinamide (R06974, EC 6.3.1.21). Catalysed by phosphoribosylglycinamide formyltransferase 2: BOQ57_12045.
4. 5'-Phosphoribosyl-N-formylglycinamide <=> 2-(Formamido)-N1-(5'-phosphoribosyl)acetamidine. ATP + 5'-Phosphoribosyl-N-formylglycinamide + L-Glutamine + H2O <=> ADP + Orthophosphate + 2-(Formamido)-N1-(5'-phosphoribosyl)acetamidine + L-Glutamate (R04463, EC 6.3.5.3). Catalysed by phosphoribosylformylglycinamidine synthase: BOQ57_08665.
5. 2-(Formamido)-N1-(5'-phosphoribosyl)acetamidine <=> Aminoimidazole ribotide. ATP + 2-(Formamido)-N1-(5'-phosphoribosyl)acetamidine <=> ADP + Orthophosphate + Aminoimidazole ribotide (R04208, EC 6.3.3.1). Catalysed by phosphoribosylformylglycinamidine cyclo-ligase: BOQ57_14475.
6. Aminoimidazole ribotide <=> 5-Carboxyamino-1-(5-phospho-D-ribosyl)imidazole. ATP + Aminoimidazole ribotide + HCO3- <=> ADP + Orthophosphate + 5-Carboxyamino-1-(5-phospho-D-ribosyl)imidazole (R07404, EC 6.3.4.18). Catalysed by 5-(carboxyamino)imidazole ribonucleotide synthase: BOQ57_21935.
7. 5-Carboxyamino-1-(5-phospho-D-ribosyl)imidazole <=> 1-(5-Phospho-D-ribosyl)-5-amino-4-imidazolecarboxylate (R07405, EC 5.4.99.18). Catalysed by 5-(carboxyamino)imidazole ribonucleotide mutase: BOQ57_01200, BOQ57_21930.
8. 1-(5-Phospho-D-ribosyl)-5-amino-4-imidazolecarboxylate <=> 1-(5'-Phosphoribosyl)-5-amino-4-(N-succinocarboxamide)-imidazole. ATP + 1-(5-Phospho-D-ribosyl)-5-amino-4-imidazolecarboxylate + L-Aspartate <=> ADP + Orthophosphate + 1-(5'-Phosphoribosyl)-5-amino-4-(N-succinocarboxamide)-imidazole (R04591, EC 6.3.2.6). Catalysed by phosphoribosylaminoimidazole-succinocarboxamide synthase: BOQ57_04445.
9. 1-(5'-Phosphoribosyl)-5-amino-4-(N-succinocarboxamide)-imidazole <=> 1-(5'-Phosphoribosyl)-5-amino-4-imidazolecarboxamide. 1-(5'-Phosphoribosyl)-5-amino-4-(N-succinocarboxamide)-imidazole <=> Fumarate + 1-(5'-Phosphoribosyl)-5-amino-4-imidazolecarboxamide (R04559, EC 4.3.2.2). Catalysed by adenylosuccinate lyase: BOQ57_06890.
10. 1-(5'-Phosphoribosyl)-5-amino-4-imidazolecarboxamide <=> 1-(5'-Phosphoribosyl)-5-formamido-4-imidazolecarboxamide. 10-Formyltetrahydrofolate + 1-(5'-Phosphoribosyl)-5-amino-4-imidazolecarboxamide <=> Tetrahydrofolate + 1-(5'-Phosphoribosyl)-5-formamido-4-imidazolecarboxamide (R04560, EC 2.1.2.3). Catalysed by phosphoribosylaminoimidazolecarboxamide formyltransferase / IMP cyclohydrolase: BOQ57_04165.
11. 1-(5'-Phosphoribosyl)-5-formamido-4-imidazolecarboxamide <=> IMP. IMP + H2O <=> 1-(5'-Phosphoribosyl)-5-formamido-4-imidazolecarboxamide (R01127, EC 3.5.4.10). Catalysed by phosphoribosylaminoimidazolecarboxamide formyltransferase / IMP cyclohydrolase: BOQ57_04165.

Glycolysis (Embden-Meyerhof pathway), glucose => pyruvate (module M00001, complete in this genome)
1. alpha-D-Glucose <=> alpha-D-Glucose 6-phosphate. ATP + alpha-D-Glucose <=> ADP + alpha-D-Glucose 6-phosphate (R01786, EC 2.7.1.2). Catalysed by glucokinase: BOQ57_06575. Alternatively: Polyphosphate + alpha-D-Glucose <=> Polyphosphate + alpha-D-Glucose 6-phosphate (R02189, EC 2.7.1.63). Catalysed by polyphosphate glucokinase: BOQ57_04540.
2. alpha-D-Glucose 6-phosphate <=> D-Fructose 6-phosphate (R13199, EC 5.3.1.9). Catalysed by glucose-6-phosphate isomerase, archaeal: BOQ57_10540.
